Lysine metabolism in Streptococcus agalactiae GB00891
Subsystem of AGORA2 Streptococcus agalactiae GB00891, a genome-scale metabolic model of Streptococcus agalactiae GB00891, version 2.01. It holds 5 reactions and 4 genes.

1. Lysine biosynthesis AAA pathway 2/AcetylCoA to Lysine (ACCOALYS2)
   N2-Acetyl-L-aminoadipyl-delta-phosphate + Nicotinamide adenine dinucleotide phosphate - reduced => N2-Acetyl-L-aminoadipate semialdehyde + Nicotinamide adenine dinucleotide phosphate + hydrogenphosphate  (cytosol)
   Genes: WP_000542446.1 or SAG0347_RS112370
   MetaNetX MNXR22677

2. N2-(D-1-carboxylethyl)-L-lysine:NADP+ oxidoreductase (L-lysine-forming) (CELYSOR)
   Water + Lysopine + Nicotinamide adenine dinucleotide phosphate <=> proton + L-lysine + Nicotinamide adenine dinucleotide phosphate - reduced + Pyruvate  (cytosol)
   Genes: SAG0347_RS119060 or WP_001869147.1

3. dihydrodipicolinate synthase (DHDPS), EC 4.3.3.7
   L-Aspartate 4-semialdehyde + Pyruvate => 2,3-Dihydrodipicolinate + 2 Water + proton  (cytosol)
   MetaNetX MNXR1557

4. dihydrodipicolinate reductase (NADPH) (DHDPRy), EC 1.3.1.26
   2,3-Dihydrodipicolinate + proton + Nicotinamide adenine dinucleotide phosphate - reduced => Nicotinamide adenine dinucleotide phosphate + 2,3,4,5-Tetrahydrodipicolinate  (cytosol)
   MetaNetX MNXR1556

5. 2,3,4,5-Tetrahydrodipicolinate conversion to L-2-Amino-6-oxopimelate (spontaneous) (L2A6OD2s)
   Water + proton + 2,3,4,5-Tetrahydrodipicolinate => L-2-Amino-6-oxopimelate  (cytosol)

Genes: WP_000542446.1, SAG0347_RS112370, SAG0347_RS119060, WP_001869147.1